Phenylalanine metabolism in Coprococcus nov ERR2221394
Subsystem of AGORA2 Coprococcus nov ERR2221394, a genome-scale metabolic model of Coprococcus nov ERR2221394, version 2.01. It holds 10 reactions and 12 genes.

- D-Erythrose 4-phosphate + H2O + Phosphoenolpyruvate → 2-Dehydro-3-deoxy-D-arabino-heptonate 7-phosphate + phosphate in the cytosol. 3-deoxy-D-arabino-heptulosonate 7-phosphate synthetase (EC 4.1.2.15), encoded by ERR2221394.contigs.RAST.CDS.1109 and unknown gene and ERR2221394.contigs.RAST.CDS.1611.
- 2-Dehydro-3-deoxy-D-arabino-heptonate 7-phosphate → 3-Dehydroquinate + phosphate in the cytosol. 3-dehydroquinate synthase (EC 4.2.3.4), encoded by ERR2221394.contigs.RAST.CDS.1612.
- 3-Dehydroquinate → 3-Dehydroshikimate + H2O in the cytosol. 3-dehydroquinate dehydratase, irreversible (EC 4.2.1.10), encoded by ERR2221394.contigs.RAST.CDS.1656.
- 3-Dehydroshikimate + H+ + NADPH ⇌ NADP+ + Shikimate in the cytosol. shikimate dehydrogenase (EC 1.1.1.25), encoded by ERR2221394.contigs.RAST.CDS.1575.
- ATP + Shikimate → ADP + H+ + Shikimate 5-phosphate in the cytosol. shikimate kinase (EC 2.7.1.71), encoded by ERR2221394.contigs.RAST.CDS.1576 or ERR2221394.contigs.RAST.CDS.1786.
- Phosphoenolpyruvate + Shikimate 5-phosphate ⇌ 5-O-(1-Carboxyvinyl)-3-phosphoshikimate + phosphate in the cytosol. 3-phosphoshikimate 1-carboxyvinyltransferase (EC 2.5.1.19), encoded by ERR2221394.contigs.RAST.CDS.2888.
- 5-O-(1-Carboxyvinyl)-3-phosphoshikimate → chorismate + phosphate in the cytosol. chorismate synthase (EC 4.2.3.5), encoded by ERR2221394.contigs.RAST.CDS.1601.
- L-Arogenate + Oxaloacetate ⇌ L-aspartate + Prephenate in the cytosol. L-arogenate:2-oxoglutarate aminotransferase (EC 2.6.1.57), encoded by ERR2221394.contigs.RAST.CDS.3225.
- H+ + Prephenate → CO2 + H2O + keto-phenylpyruvate in the cytosol. prephenate dehydratase (EC 4.2.1.51), encoded by ERR2221394.contigs.RAST.CDS.1626.
- 2-Oxoglutarate + L-phenylalanine ⇌ L-glutamate + keto-phenylpyruvate in the cytosol. Phenylalanine Transaminase (EC 2.6.1.1, 2.6.1.42, 2.6.1.5, 2.6.1.57, 2.6.1.58, 2.6.1.9), encoded by ERR2221394.contigs.RAST.CDS.3225 or (ERR2221394.contigs.RAST.CDS.3224 and unknown gene).

Genes: ERR2221394.contigs.RAST.CDS.1601, ERR2221394.contigs.RAST.CDS.1109, ERR2221394.contigs.RAST.CDS.1611, ERR2221394.contigs.RAST.CDS.1612, ERR2221394.contigs.RAST.CDS.1656, ERR2221394.contigs.RAST.CDS.3225, ERR2221394.contigs.RAST.CDS.3224, ERR2221394.contigs.RAST.CDS.1626, ERR2221394.contigs.RAST.CDS.2888, ERR2221394.contigs.RAST.CDS.1575, ERR2221394.contigs.RAST.CDS.1576, ERR2221394.contigs.RAST.CDS.1786